filtered-Reactions.tbl (DriesClose/Validation-PaRMMoSaHN): phosphate acquisition
Organism: an organism or community that the file does not name
3 reactions and 1 gene.

- H2O + Glycerone-phosphate -> Phosphate + Glycerone in the cytosol. Glycerone phosphate phosphohydrolase (alkaline optimum) (EC 3.1.3.1), encoded by BPNJPA_07050. KEGG R01010; MetaNetX MNXR95764.
- H2O + Thiamine phosphate -> Phosphate + Thiamin in the cytosol. thiamin monophosphate phosphohydrolase (EC 3.1.3.1), encoded by BPNJPA_07050. KEGG R02135; MetaNetX MNXR104823.
- H2O + 4-Nitrophenyl phosphate -> Phosphate + PNP in the cytosol. 4-Nitrophenyl phosphate phosphohydrolase (EC 3.1.3.1), encoded by BPNJPA_07050. KEGG R03024; MetaNetX MNXR107896.